One subsystem of Model Exported from COBRA Toolbox (hongzhonglu/yeast_GEM_multi_omics_analysis), a genome-scale metabolic model of Saccharomyces cerevisiae S288C: 13 reactions and 6 genes.

- H2O + S-formylglutathione => formate + glutathione + H+ in the cytoplasm. S-formylglutathione hydralase, encoded by YJL068C. rxnDirection curated (PR #227)
- H2O + 4-nitrophenyl phosphate <=> H+ + phosphate + 4-nitrophenol in the cytoplasm. 4-nitrophenyl phosphate phosphohydrolase, encoded by PHO13. added after new annotation (PR #142)
- H2O + NAD + trans-3-Chloroallyl aldehyde <=> 2 H+ + NADH + trans-3-Chloroacrylic acid in the cytoplasm. Fatty aldehyde dehydrogenase HFD1 (EC 1.2.1.3), encoded by HFD1. added after new annotation (PR #142) | model.S(942,3664) curated (PR #222) | model.S(947,3664) curated (PR #222)
- H2O + NAD + cis-3-Chloroallyl aldehyde <=> 2 H+ + NADH + cis-3-Chloroacrylic acid in the cytoplasm. Fatty aldehyde dehydrogenase HFD1 (EC 1.2.1.3), encoded by HFD1. added after new annotation (PR #142) | model.S(942,3665) curated (PR #222) | model.S(947,3665) curated (PR #222)
- H2O + NAD + Chloroacetaldehyde <=> 2 H+ + NADH + Chloroacetic acid in the cytoplasm. Chloroacetaldehyde:NAD+ oxidoreductase, encoded by HFD1. added after new annotation (PR #142) | model.S(601,3666) curated (PR #222)
- H2O + NAD + Perillyl aldehyde <=> 2 H+ + NADH + Perillic acid in the cytoplasm. Aldehyde:NAD+ oxidoreductase, encoded by HFD1. added after new annotation (PR #142) | model.S(601,3667) curated (PR #222)
- H2O + methyl alpha-D-glucopyranoside <=> D-glucose + methanol in the cytoplasm. beta-glucosidase (methyl-alpha-D-glucoside), no gene assigned.
- D-arabinose + H+ + NADPH => NADP(+) + D-arabinitol in the cytoplasm. arabinose reductase (D-arabinose), no gene assigned. added after the Biolog update (PR #149); D-arabinose_C Source
- D-arabinose + NADP(+) => D-arabinono-1,4-lactone + H+ + NADPH in the cytoplasm. D-arabinose 1-dehydrogenase (NADP), encoded by ARA1.
- D-arabinono-1,4-lactone + oxygen => dehydro-D-arabinono-1,4-lactone + H+ + hydrogen peroxide in the cytoplasm. D-arabinono-1,4-lactone oxidase, encoded by ALO1. model.S(601,283) curated (PR #222) | rxnDirection curated (PR #227)
- acetate + H+ + Hydroquinone => H2O + 4-hydroxyphenyl acetate in the cytoplasm. Carboxylic ester hydrolases, no gene assigned. metabolites observed in metabolomics data (PR #156)
- H+ + 3-oxopropanoate => acetaldehyde + CO2 in the cytoplasm. 3-oxopropanoate carboxy-lyase, no gene assigned. metabolites observed in metabolomics data (PR #156)
- ATP + D-ribulose <=> ADP + D-ribulose 5-phosphate + H+ in the cytoplasm. D-ribulokinase, encoded by YDR109C. New rxns from databases curation (PR #304)

Genes: ALO1, ARA1, YJL068C, PHO13, HFD1, YDR109C

Subsystem: Alternate carbon metabolism